One subsystem of 44275.5 (emmamglass/PATHGENN), a genome-scale metabolic model of Leptospira interrogans serovar Copenhageni: 6 reactions and 1 gene.
The model file names no subsystems; reactions are grouped by the subsystem or pathway that their identifiers have in BiGG, VMH, KEGG or MetaCyc, so a group may be only a fragment of its pathway.
The model names genes by KEGG entries, such as lil:LA_2095. These are probably homologs, not this organism's own genes.

1. 2-(2'-methylthio)ethylmalate hydroxymutase, EC 5.4.4.-
   2-(2'-Methylthio)ethylmalate ⇌ 3-(2'-Methylthio)ethylmalate  (cytosol)
   Genes: lil:LA_2095

2. 2-(3'-methylthio)heptylmalate hydroxymutase, EC 5.4.4.-
   2-(7'-Methylthio)heptylmalate ⇌ 3-(7'-Methylthio)heptylmalate  (cytosol)
   Genes: lil:LA_2095

3. 2-(3'-methylthio)butylmalate hydroxymutase, EC 5.4.4.-
   2-(4'-Methylthio)butylmalate ⇌ 3-(4'-Methylthio)butylmalate  (cytosol)
   Genes: lil:LA_2095

4. 2-(3'-methylthio)pentylmalate hydroxymutase, EC 5.4.4.-
   2-(5'-Methylthio)pentylmalate ⇌ 3-(5'-Methylthio)pentylmalate  (cytosol)
   Genes: lil:LA_2095

5. 2-(3'-methylthio)hexylmalate hydroxymutase, EC 5.4.4.-
   2-(6'-Methylthio)hexylmalate ⇌ 3-(6'-Methylthio)hexylmalate  (cytosol)
   Genes: lil:LA_2095

6. 2-(3'-methylthio)propylmalate hydroxymutase, EC 5.4.4.-
   2-(3'-Methylthio)propylmalate ⇌ 3-(3'-Methylthio)propylmalate  (cytosol)
   Genes: lil:LA_2095

Subsystem: Glucosinolate biosynthesis